ROS detoxification in Staphylococcus aureus subsp aureus CIG1176
Subsystem of AGORA2 Staphylococcus aureus subsp aureus CIG1176, a genome-scale metabolic model of Staphylococcus aureus subsp aureus CIG1176, version 2.01. It holds 3 reactions and 8 genes.

reaction | equation | compartment | EC | gene rule | PMID
SPODM: Superoxide Dismutase | 2 H+ + 2 superoxide => Hydrogen peroxide + O2 | cytosol | 1.15.1.1 | (DH40_RS15845 or DH40_RS07430) or (DH40_RS07430 or DH40_RS15845) | -
THIORDXi: hydrogen peroxide reductase (thioredoxin) | Hydrogen peroxide + Reduced thioredoxin => 2 H2O + Oxidized thioredoxin | cytosol | 1.11.1.7 | DH40_RS13245 or DH40_RS11675 or DH40_RS18655 or DH40_RS11645 or DH40_RS05825 | -
r0010: Hydrogen-Peroxide:Hydrogen-Peroxide Oxidoreductase Ec:1.11.1.6 | 2 Hydrogen peroxide => 2 H2O + O2 | cytosol | 1.11.1.6 | DH40_RS14375 | -

Genes: DH40_RS15845, DH40_RS07430, DH40_RS13245, DH40_RS11675, DH40_RS18655, DH40_RS11645, DH40_RS05825, DH40_RS14375